Lactobacillus sp. UMNPBX9 (Tjmoutinho/Lactobacillus): Transport
Organism: Lactobacillus sp. UMNPBX9
96 reactions and 57 genes.
The model file names no subsystems; reactions are grouped by the subsystem or pathway that their identifiers have in BiGG, VMH, KEGG or MetaCyc, so a group may be only a fragment of its pathway.

reaction | equation | compartment | EC | gene rule | PMID
rxn10118_c: hydrogenase (ubiquinone-8: 2 protons) | 2 H+ [cytosol] + H2 [cytosol] + Ubiquinone-8 [cytosol] => 2 H+ [extracellular] + Ubiquinol-8 [cytosol] | several | 1.18.99.1 | 2042038_._3_._peg_._2119 | -
rxn05614_c: L-methionine R-oxide transport via ABC system | H2O [cytosol] + ATP [cytosol] + L-methionine R-oxide [extracellular] => ADP [cytosol] + Phosphate [cytosol] + H+ [cytosol] + L-methionine R-oxide [cytosol] | several | - | 2042038_._3_._peg_._51 and 2042038_._3_._peg_._52 | -
rxn10344_c: Lead (Pb+2) ABC transporter | H2O [cytosol] + ATP [cytosol] + Pb [cytosol] => ADP [cytosol] + Phosphate [cytosol] + H+ [cytosol] + Pb [extracellular] | several | - | 2042038_._3_._peg_._2200 or 2042038_._3_._peg_._31 or 2042038_._3_._peg_._480 or 2042038_._3_._peg_._717 | -
rxn05582_c: glycine transport in/out via proton symport | Glycine [extracellular] + H+ [extracellular] <=> Glycine [cytosol] + H+ [cytosol] | several | 2.A.3.1.- | 2042038_._3_._peg_._1239 | -
rxn05542_c: oligopeptide-transporting ATPase | H2O [cytosol] + ATP [cytosol] + L-alanylglycine [extracellular] => ADP [cytosol] + Phosphate [cytosol] + H+ [cytosol] + L-alanylglycine [cytosol] | several | 3.6.3.23, 3.A.1.5.- | 2042038_._3_._peg_._1550 or 2042038_._3_._peg_._1552 or 2042038_._3_._peg_._1551 or (2042038_._3_._peg_._1554 or 2042038_._3_._peg_._1799 or 2042038_._3_._peg_._280) | -
rxn05545_c: Dipeptide transport via ABC system (ala-thr) | H2O [cytosol] + ATP [cytosol] + ala-L-Thr-L [extracellular] => ADP [cytosol] + Phosphate [cytosol] + H+ [cytosol] + ala-L-Thr-L [cytosol] | several | 3.A.1.5.- | 2042038_._3_._peg_._1550 or 2042038_._3_._peg_._1552 or 2042038_._3_._peg_._1551 or (2042038_._3_._peg_._1554 or 2042038_._3_._peg_._1799 or 2042038_._3_._peg_._280) | -
rxn05541_c: Dipeptide transport via ABC system (ala-glu) | H2O [cytosol] + ATP [cytosol] + ala-L-glu-L [extracellular] => ADP [cytosol] + Phosphate [cytosol] + H+ [cytosol] + ala-L-glu-L [cytosol] | several | 3.A.1.5.- | 2042038_._3_._peg_._1550 or 2042038_._3_._peg_._1552 or 2042038_._3_._peg_._1551 or (2042038_._3_._peg_._1554 or 2042038_._3_._peg_._1799 or 2042038_._3_._peg_._280) | -
rxn05647_c: salicin transport via PEP:Pyr PTS | Phosphoenolpyruvate [cytosol] + Salicin [extracellular] <=> Pyruvate [cytosol] + Salicin-6P [cytosol] | several | - | 2042038_._3_._peg_._1727 | -
rxn05569_c: D-glucosamine transport via PEP:Pyr PTS | Phosphoenolpyruvate [cytosol] + GLUM [extracellular] <=> Pyruvate [cytosol] + D-Glucosamine phosphate [cytosol] | several | - | 2042038_._3_._peg_._1727 | -
rxn05560_c: D-fructose transport via PEP:Pyr PTS | Phosphoenolpyruvate [cytosol] + D-Fructose [extracellular] <=> Pyruvate [cytosol] + D-fructose-1-phosphate [cytosol] | several | - | 2042038_._3_._peg_._1727 and 2042038_._3_._peg_._35 and 2042038_._3_._peg_._35 and 2042038_._3_._peg_._35 | -
rxn05617_c: mannitol transport via PEP:Pyr PTS | Phosphoenolpyruvate [cytosol] + D-Mannitol [extracellular] <=> Pyruvate [cytosol] + D-mannitol-1-phosphate [cytosol] | several | - | 2042038_._3_._peg_._1727 and 2042038_._3_._peg_._694 and 2042038_._3_._peg_._695 and 2042038_._3_._peg_._695 | -
rxn05607_c: maltose transport via PEP:Pyr PTS | Phosphoenolpyruvate [cytosol] + Maltose [extracellular] <=> Pyruvate [cytosol] + maltose-6-phosphate [cytosol] | several | - | 2042038_._3_._peg_._1727 | -
rxn05655_c: sucrose transport via PEP:Pyr PTS | Phosphoenolpyruvate [cytosol] + Sucrose [extracellular] <=> Pyruvate [cytosol] + 6-Phosphosucrose [cytosol] | several | - | 2042038_._3_._peg_._1298 and 2042038_._3_._peg_._1298 and 2042038_._3_._peg_._1727 | -
rxn05567_c: Galactitol transport via PEP:Pyr PTS | Phosphoenolpyruvate [cytosol] + Dulcose [extracellular] <=> Pyruvate [cytosol] + Galactitol 1-phosphate [cytosol] | several | - | 2042038_._3_._peg_._1727 and 2042038_._3_._peg_._970 | -
rxn05485_c: N-Acetyl-D-glucosamine transport via PEP:Pyr PTS | Phosphoenolpyruvate [cytosol] + N-Acetyl-D-glucosamine [extracellular] <=> Pyruvate [cytosol] + N-Acetyl-D-glucosamine 6-phosphate [cytosol] | several | - | 2042038_._3_._peg_._1727 | -
rxn05501_c: arbutin transport via PEP:Pyr PTS | Phosphoenolpyruvate [cytosol] + Ursin [extracellular] <=> Pyruvate [cytosol] + Arbutin-6P [cytosol] | several | - | 2042038_._3_._peg_._1727 | -
rxn10184_c: D-sorbitol transport via PEP:Pyr PTS | Phosphoenolpyruvate [cytosol] + Sorbitol [extracellular] <=> Pyruvate [cytosol] + Sorbitol 6-phosphate [cytosol] | several | - | 2042038_._3_._peg_._1727 and 2042038_._3_._peg_._373 | -
rxn05610_c: D-mannose transport via PEP:Pyr PTS | Phosphoenolpyruvate [cytosol] + D-Mannose [extracellular] <=> Pyruvate [cytosol] + D-mannose-6-phosphate [cytosol] | several | - | (2042038_._3_._peg_._2234 or 2042038_._3_._peg_._404) or ((2042038_._3_._peg_._2235 or 2042038_._3_._peg_._403) and (2042038_._3_._peg_._2236 or 2042038_._3_._peg_._402) and (2042038_._3_._peg_._2236 or 2042038_._3_._peg_._402) and 2042038_._3_._peg_._1727) | -
rxn05226_c: D-glucose transport via PEP:Pyr PTS | D-Glucose [extracellular] + Phosphoenolpyruvate [cytosol] <=> Pyruvate [cytosol] + D-glucose-6-phosphate [cytosol] | several | - | 2042038_._3_._peg_._1727 | -
rxn02005_c: trehalose transport via PEP:Pyr PTS | Phosphoenolpyruvate [cytosol] + TRHL [extracellular] <=> Pyruvate [cytosol] + Trehalose 6-phosphate [cytosol] | several | - | 2042038_._3_._peg_._1727 and 2042038_._3_._peg_._1993 and 2042038_._3_._peg_._1993 | -
rxn05518_c: cellobiose transport via PEP:Pyr PTS | Phosphoenolpyruvate [cytosol] + CELB [extracellular] <=> Pyruvate [cytosol] + cellobiose 6-phoshate [cytosol] | several | - | 2042038_._3_._peg_._1227 | -
rxn05516_c: Cadmium-translocating P-type ATPase | H2O [cytosol] + ATP [cytosol] + Cd2+ [cytosol] => ADP [cytosol] + Phosphate [cytosol] + H+ [cytosol] + Cd2+ [extracellular] | several | 3.6.3.3, 3.6.3.46, 3.A.3.-.- | 2042038_._3_._peg_._2200 or 2042038_._3_._peg_._31 or 2042038_._3_._peg_._480 or 2042038_._3_._peg_._717 | -
rxn05319_c: H2Ot5 | H2O [cytosol] => H2O [extracellular] | several | - | - | -
rxn05298_c: Na+/glutamate symport | L-Glutamate [extracellular] + Na+ [extracellular] <=> L-Glutamate [cytosol] + Na+ [cytosol] | several | - | 2042038_._3_._peg_._370 | -
rxn05578_c: glycerol-3-phosphate transport in via proton symport | H+ [extracellular] + Glycerol-3-phosphate [extracellular] <=> H+ [cytosol] + Glycerol-3-phosphate [cytosol] | several | - | 2042038_._3_._peg_._2298 | -
rxn05539_c: oligopeptide-transporting ATPase | H2O [cytosol] + ATP [cytosol] + Cys-Gly [extracellular] => ADP [cytosol] + Phosphate [cytosol] + H+ [cytosol] + Cys-Gly [cytosol] | several | 3.6.3.23, 3.A.1.5.- | 2042038_._3_._peg_._1550 or 2042038_._3_._peg_._1552 or 2042038_._3_._peg_._1551 or (2042038_._3_._peg_._1554 or 2042038_._3_._peg_._1799 or 2042038_._3_._peg_._280) | -
rxn05571_c: D-gluconate transport via proton symport, reversible | H+ [extracellular] + GLCN [extracellular] <=> H+ [cytosol] + GLCN [cytosol] | several | - | 2042038_._3_._peg_._1486 | -
rxn05466_c: Ammonia transport via diffusion | NH3 [extracellular] <=> NH3 [cytosol] | several | - | 2042038_._3_._peg_._1042 | -
rxn05535_c: oligopeptide-transporting ATPase | H2O [cytosol] + ATP [cytosol] + Gly-Met [extracellular] => ADP [cytosol] + Phosphate [cytosol] + H+ [cytosol] + Gly-Met [cytosol] | several | 3.6.3.23, 3.A.1.5.- | 2042038_._3_._peg_._1550 or 2042038_._3_._peg_._1552 or 2042038_._3_._peg_._1551 or (2042038_._3_._peg_._1554 or 2042038_._3_._peg_._1799 or 2042038_._3_._peg_._280) | -
rxn05145_c: phosphate-transporting ATPase | H2O [cytosol] + ATP [cytosol] + Phosphate [extracellular] <=> ADP [cytosol] + 2 Phosphate [cytosol] + H+ [cytosol] | several | 3.6.3.27, 3.A.1.7.-, 7.3.2.1 | (2042038_._3_._peg_._793 or 2042038_._3_._peg_._794) and 2042038_._3_._peg_._790 and 2042038_._3_._peg_._791 and 2042038_._3_._peg_._792 | -
rxn05219_c: nonpolar-amino-acid-transporting ATPase | H2O [cytosol] + ATP [cytosol] + L-Methionine [extracellular] => ADP [cytosol] + Phosphate [cytosol] + L-Methionine [cytosol] + H+ [cytosol] | several | 3.6.3.22 | 2042038_._3_._peg_._51 and 2042038_._3_._peg_._52 | -
rxn10113_c: cytochrome oxidase bo3 (ubiquinol-8: 2.5 protons) | 0.5 O2 [cytosol] + 2.5 H+ [cytosol] + Ubiquinol-8 [cytosol] => H2O [cytosol] + 2.5 H+ [extracellular] + Ubiquinone-8 [cytosol] | several | - | 2042038_._3_._peg_._2118 and 2042038_._3_._peg_._2119 | -
rxn05150_c: zinc transport via ABC system | H2O [cytosol] + ATP [cytosol] + Zn2+ [extracellular] => ADP [cytosol] + Phosphate [cytosol] + Zn2+ [cytosol] + H+ [cytosol] | several | 3.A.1.15.-, 7.2.2.s | 2042038_._3_._peg_._662 | -
rxn05533_c: oligopeptide-transporting ATPase | H2O [cytosol] + ATP [cytosol] + ala-L-asp-L [extracellular] => ADP [cytosol] + Phosphate [cytosol] + H+ [cytosol] + ala-L-asp-L [cytosol] | several | 3.6.3.23, 3.A.1.5.- | 2042038_._3_._peg_._1550 or 2042038_._3_._peg_._1552 or 2042038_._3_._peg_._1551 or (2042038_._3_._peg_._1554 or 2042038_._3_._peg_._1799 or 2042038_._3_._peg_._280) | -
rxn10124_c: NADH dehydrogenase (demethylmenaquinone-8 & 2.8 protons) | NADH [cytosol] + 3.8 H+ [cytosol] + 2-Demethylmenaquinone 8 [cytosol] <=> NAD [cytosol] + 2.8 H+ [extracellular] + 2-Demethylmenaquinol 8 [cytosol] | several | 1.6.5.3 | 2042038_._3_._peg_._703 | -
rxn12850_c: Gly-Phe ABC transporters | H2O [cytosol] + ATP [cytosol] + Gly-Phe [extracellular] => ADP [cytosol] + Phosphate [cytosol] + H+ [cytosol] + Gly-Phe [cytosol] | several | 3.A.1.5.- | 2042038_._3_._peg_._1550 or 2042038_._3_._peg_._1552 or 2042038_._3_._peg_._1551 or (2042038_._3_._peg_._1554 or 2042038_._3_._peg_._1799 or 2042038_._3_._peg_._280) | -
rxn05649_c: D-serine transport via proton symport | H+ [extracellular] + D-Serine [extracellular] <=> H+ [cytosol] + D-Serine [cytosol] | several | 2.A.3.1.- | 2042038_._3_._peg_._1239 | -
rxn05307_c: SERt2 | L-Serine [extracellular] + H+ [extracellular] <=> L-Serine [cytosol] + H+ [cytosol] | several | 2.A.42.-.- | 2042038_._3_._peg_._1239 | -
rxn05183_c: D-methionine transport via ABC system | H2O [cytosol] + ATP [cytosol] + D-Methionine [extracellular] => ADP [cytosol] + Phosphate [cytosol] + H+ [cytosol] + D-Methionine [cytosol] | several | 7.4.2.j | 2042038_._3_._peg_._51 and 2042038_._3_._peg_._52 | -
rxn05193_c: Butyro-betaine ABC transport | H2O [cytosol] + ATP [cytosol] + Butyro-betaine [extracellular] => ADP [cytosol] + Phosphate [cytosol] + H+ [cytosol] + Butyro-betaine [cytosol] | several | - | 2042038_._3_._peg_._2183 and 2042038_._3_._peg_._2184 and 2042038_._3_._peg_._2184 | -
rxn12848_c: Gly-Cys ABC transporters | H2O [cytosol] + ATP [cytosol] + Gly-Cys [extracellular] => ADP [cytosol] + Phosphate [cytosol] + H+ [cytosol] + Gly-Cys [cytosol] | several | 3.A.1.5.- | 2042038_._3_._peg_._1550 or 2042038_._3_._peg_._1552 or 2042038_._3_._peg_._1551 or (2042038_._3_._peg_._1554 or 2042038_._3_._peg_._1799 or 2042038_._3_._peg_._280) | -
rxn05202_c: Xanthine ion-coupled transport | H+ [extracellular] + XAN [extracellular] <=> H+ [cytosol] + XAN [cytosol] | several | 2.A.40.-.- | 2042038_._3_._peg_._245 | -
rxn10122_c: NADH dehydrogenase (ubiquinone-8 & 3.5 protons) | NADH [cytosol] + 4.5 H+ [cytosol] + Ubiquinone-8 [cytosol] <=> NAD [cytosol] + 3.5 H+ [extracellular] + Ubiquinol-8 [cytosol] | several | 1.6.5.3 | 2042038_._3_._peg_._703 | -
rxn05547_c: oligopeptide-transporting ATPase | H2O [cytosol] + ATP [cytosol] + Gly-Gln [extracellular] => ADP [cytosol] + Phosphate [cytosol] + H+ [cytosol] + Gly-Gln [cytosol] | several | 3.6.3.23, 3.A.1.5.- | 2042038_._3_._peg_._1550 or 2042038_._3_._peg_._1552 or 2042038_._3_._peg_._1551 or (2042038_._3_._peg_._1554 or 2042038_._3_._peg_._1799 or 2042038_._3_._peg_._280) | -
rxn05645_c: riboflavin transport in via proton symport | H+ [extracellular] + Riboflavin [extracellular] <=> H+ [cytosol] + Riboflavin [cytosol] | several | - | 2042038_._3_._peg_._556 | -
rxn05494_c: D-alanine transport via proton symport | H+ [extracellular] + D-Alanine [extracellular] <=> H+ [cytosol] + D-Alanine [cytosol] | several | 2.A.3.1.- | 2042038_._3_._peg_._1239 or 2042038_._3_._peg_._1239 | -
rxn05207_c: Na+/malate symporter | L-Malate [extracellular] + Na+ [extracellular] <=> L-Malate [cytosol] + Na+ [cytosol] | several | - | 2042038_._3_._peg_._161 | -
rxn05605_c: Maltose permease MAL31 | H+ [extracellular] + L-Malate [extracellular] <=> H+ [cytosol] + L-Malate [cytosol] | several | 2.A.56.-.- | 2042038_._3_._peg_._161 | -
rxn09674_c: L-lysine reversible transport via proton symport | L-Lysine [extracellular] + H+ [extracellular] <=> L-Lysine [cytosol] + H+ [cytosol] | several | - | 2042038_._3_._peg_._12 | -
rxn05181_c: Glycine betaine transport via ABC system | H2O [cytosol] + ATP [cytosol] + BET [extracellular] => ADP [cytosol] + Phosphate [cytosol] + H+ [cytosol] + BET [cytosol] | several | 3.A.1.12.- | (2042038_._3_._peg_._2183 and 2042038_._3_._peg_._2184 and 2042038_._3_._peg_._2184) or 2042038_._3_._peg_._2183 | -
rxn12851_c: Gly-Try ABC transporters | H2O [cytosol] + ATP [cytosol] + Gly-Tyr [extracellular] => ADP [cytosol] + Phosphate [cytosol] + H+ [cytosol] + Gly-Tyr [cytosol] | several | 3.A.1.5.- | 2042038_._3_._peg_._1550 or 2042038_._3_._peg_._1552 or 2042038_._3_._peg_._1551 or (2042038_._3_._peg_._1554 or 2042038_._3_._peg_._1799 or 2042038_._3_._peg_._280) | -
rxn05195_c: ATP phosphohydrolase (ferric-ion-transporting) | H2O [cytosol] + ATP [cytosol] + fe3 [extracellular] => ADP [cytosol] + Phosphate [cytosol] + H+ [cytosol] + fe3 [cytosol] | several | 3.6.3.30, 7.2.2.e | - | -
rxn05209_c: Proton sodium antiport | H+ [cytosol] + Na+ [extracellular] <=> H+ [extracellular] + Na+ [cytosol] | several | - | 2042038_._3_._peg_._610 or 2042038_._3_._peg_._706 or (2042038_._3_._peg_._550 and 2042038_._3_._peg_._706) | -
rxn05618_c: manganese transport in via proton symport | Mn2+ [extracellular] + H+ [extracellular] => Mn2+ [cytosol] + H+ [cytosol] | several | 2.A.55.-.- | 2042038_._3_._peg_._477 | -
rxn10474_c: cobalt transport in/out via permease (no H+) | Co2+ [cytosol] <=> Co2+ [extracellular] | several | - | 2042038_._3_._peg_._1565 | -
rxn05504_c: arsenobetaine transport in via ABC system | H2O [cytosol] + ATP [cytosol] + ARSENOBETAINE [extracellular] => ADP [cytosol] + Phosphate [cytosol] + H+ [cytosol] + ARSENOBETAINE [cytosol] | several | - | 2042038_._3_._peg_._2183 and 2042038_._3_._peg_._2184 and 2042038_._3_._peg_._2184 | -
rxn05613_c: L-methionine S-oxide transport via ABC system | H2O [cytosol] + ATP [cytosol] + L-Methionine S-oxide [extracellular] => ADP [cytosol] + Phosphate [cytosol] + H+ [cytosol] + L-Methionine S-oxide [cytosol] | several | - | 2042038_._3_._peg_._51 and 2042038_._3_._peg_._52 | -
rxn05493_c: Transport of a-ketoglutarate, extracellular | 2-Oxoglutarate [extracellular] + H+ [extracellular] <=> 2-Oxoglutarate [cytosol] + H+ [cytosol] | several | 2.A.1.6.- | 2042038_._3_._peg_._161 | -
rxn10343_c: Mercury (Hg+2) ABC transporter | H2O [cytosol] + ATP [cytosol] + Hg2+ [cytosol] => ADP [cytosol] + Phosphate [cytosol] + H+ [cytosol] + Hg2+ [extracellular] | several | - | 2042038_._3_._peg_._2200 or 2042038_._3_._peg_._31 or 2042038_._3_._peg_._480 or 2042038_._3_._peg_._717 | -
rxn05544_c: oligopeptide-transporting ATPase | H2O [cytosol] + ATP [cytosol] + Ala-Leu [extracellular] => ADP [cytosol] + Phosphate [cytosol] + H+ [cytosol] + Ala-Leu [cytosol] | several | 3.6.3.23, 3.A.1.5.- | 2042038_._3_._peg_._1550 or 2042038_._3_._peg_._1552 or 2042038_._3_._peg_._1551 or (2042038_._3_._peg_._1554 or 2042038_._3_._peg_._1799 or 2042038_._3_._peg_._280) | -
rxn05537_c: oligopeptide-transporting ATPase | H2O [cytosol] + ATP [cytosol] + gly-asp-L [extracellular] => ADP [cytosol] + Phosphate [cytosol] + H+ [cytosol] + gly-asp-L [cytosol] | several | 3.6.3.23 | 2042038_._3_._peg_._1550 or 2042038_._3_._peg_._1552 or 2042038_._3_._peg_._1551 or (2042038_._3_._peg_._1554 or 2042038_._3_._peg_._1799 or 2042038_._3_._peg_._280) | -
rxn05201_c: Hypoxanthine ion-coupled transport | H+ [extracellular] + HYXN [extracellular] <=> H+ [cytosol] + HYXN [cytosol] | several | - | 2042038_._3_._peg_._1690 | -
rxn05192_c: Crotono-betaine ABC transport | H2O [cytosol] + ATP [cytosol] + crotonobetaine [extracellular] => ADP [cytosol] + Phosphate [cytosol] + H+ [cytosol] + crotonobetaine [cytosol] | several | - | 2042038_._3_._peg_._2183 and 2042038_._3_._peg_._2184 and 2042038_._3_._peg_._2184 | -
rxn05538_c: Dipeptide transport via ABC system (gly-pro-L) | H2O [cytosol] + ATP [cytosol] + gly-pro-L [extracellular] => ADP [cytosol] + Phosphate [cytosol] + H+ [cytosol] + gly-pro-L [cytosol] | several | 3.A.1.5.- | 2042038_._3_._peg_._1550 or 2042038_._3_._peg_._1552 or 2042038_._3_._peg_._1551 or (2042038_._3_._peg_._1554 or 2042038_._3_._peg_._1799 or 2042038_._3_._peg_._280) | -
rxn12849_c: Gly-Leu ABC transporters | H2O [cytosol] + ATP [cytosol] + Gly-Leu [extracellular] => ADP [cytosol] + Phosphate [cytosol] + H+ [cytosol] + Gly-Leu [cytosol] | several | 3.A.1.5.- | 2042038_._3_._peg_._1550 or 2042038_._3_._peg_._1552 or 2042038_._3_._peg_._1551 or (2042038_._3_._peg_._1554 or 2042038_._3_._peg_._1799 or 2042038_._3_._peg_._280) | -
rxn05223_c: Biotin ABC transporter | H2O [cytosol] + ATP [cytosol] + BIOT [extracellular] => ADP [cytosol] + Phosphate [cytosol] + H+ [cytosol] + BIOT [cytosol] | several | - | 2042038_._3_._peg_._1308 | -
rxn05468_c: O2 transport via diffusion | O2 [extracellular] <=> O2 [cytosol] | several | - | - | -
rxn05534_c: Dipeptide transport via ABC system (gly-glu) | H2O [cytosol] + ATP [cytosol] + gly-glu-L [extracellular] => ADP [cytosol] + Phosphate [cytosol] + H+ [cytosol] + gly-glu-L [cytosol] | several | - | 2042038_._3_._peg_._1550 or 2042038_._3_._peg_._1552 or 2042038_._3_._peg_._1551 or (2042038_._3_._peg_._1554 or 2042038_._3_._peg_._1799 or 2042038_._3_._peg_._280) | -
rxn05540_c: oligopeptide-transporting ATPase | H2O [cytosol] + ATP [cytosol] + Ala-Gln [extracellular] => ADP [cytosol] + Phosphate [cytosol] + H+ [cytosol] + Ala-Gln [cytosol] | several | 3.6.3.23, 3.A.1.5.- | 2042038_._3_._peg_._1550 or 2042038_._3_._peg_._1552 or 2042038_._3_._peg_._1551 or (2042038_._3_._peg_._1554 or 2042038_._3_._peg_._1799 or 2042038_._3_._peg_._280) | -
rxn05197_c: Uracil permease | H+ [extracellular] + Uracil [extracellular] <=> H+ [cytosol] + Uracil [cytosol] | several | 2.A.40.-.- | 2042038_._3_._peg_._889 | -
rxn05536_c: Dipeptide transport via ABC system (met-ala) | H2O [cytosol] + ATP [cytosol] + met-L-ala-L [extracellular] => ADP [cytosol] + Phosphate [cytosol] + H+ [cytosol] + met-L-ala-L [cytosol] | several | 3.A.1.5.- | 2042038_._3_._peg_._1550 or 2042038_._3_._peg_._1552 or 2042038_._3_._peg_._1551 or (2042038_._3_._peg_._1554 or 2042038_._3_._peg_._1799 or 2042038_._3_._peg_._280) | -
rxn05546_c: Dipeptide transport via ABC system (gly-asn) | H2O [cytosol] + ATP [cytosol] + gly-asn-L [extracellular] => ADP [cytosol] + Phosphate [cytosol] + H+ [cytosol] + gly-asn-L [cytosol] | several | 3.A.1.5.- | 2042038_._3_._peg_._1550 or 2042038_._3_._peg_._1552 or 2042038_._3_._peg_._1551 or (2042038_._3_._peg_._1554 or 2042038_._3_._peg_._1799 or 2042038_._3_._peg_._280) | -
rxn05206_c: Potassium uptake | K+ [extracellular] <=> K+ [cytosol] | several | 1.A.1.-.- | 2042038_._3_._peg_._103 | -
rxn05543_c: oligopeptide-transporting ATPase | H2O [cytosol] + ATP [cytosol] + Ala-His [extracellular] => ADP [cytosol] + Phosphate [cytosol] + H+ [cytosol] + Ala-His [cytosol] | several | 3.6.3.23, 3.A.1.5.- | 2042038_._3_._peg_._1550 or 2042038_._3_._peg_._1552 or 2042038_._3_._peg_._1551 or (2042038_._3_._peg_._1554 or 2042038_._3_._peg_._1799 or 2042038_._3_._peg_._280) | -
rxn05467_c: CO2 transporter via diffusion | CO2 [extracellular] <=> CO2 [cytosol] | several | - | - | -
rxn05244_c: Branched chain amino acid:H+ symporter (Isoleucine) | H+ [extracellular] + L-Isoleucine [extracellular] => H+ [cytosol] + L-Isoleucine [cytosol] | several | - | - | -
rxn05663_c: L-tryptophan transport in via proton symport | L-Tryptophan [extracellular] + H+ [extracellular] => L-Tryptophan [cytosol] + H+ [cytosol] | several | 2.A.3.1.- | - | -
rxn10180_c: Pantothenate sodium symporter | PAN [extracellular] + Na+ [extracellular] => PAN [cytosol] + Na+ [cytosol] | several | - | - | -
rxn10181_c: NMN permease | Nicotinamide ribonucleotide [extracellular] => Nicotinamide ribonucleotide [cytosol] | several | - | - | -
rxn05669_c: L-valine transport in via proton symport | H+ [extracellular] + L-Valine [extracellular] => H+ [cytosol] + L-Valine [cytosol] | several | - | - | -
rxn05651_c: sulfate transport in via proton symport | Sulfate [extracellular] + H+ [extracellular] => Sulfate [cytosol] + H+ [cytosol] | several | 2.A.53.-.- | - | -
rxn05148_c: Heme transport via ABC system | H2O [cytosol] + ATP [cytosol] + Heme [extracellular] => ADP [cytosol] + Phosphate [cytosol] + Heme [cytosol] + H+ [cytosol] | several | - | - | -
rxn05255_c: folate transport via proton simport | H+ [extracellular] + Folate [extracellular] => H+ [cytosol] + Folate [cytosol] | several | - | - | -
rxn10473_c: chlorideion transport out via diffusion | Cl- [extracellular] => Cl- [cytosol] | several | - | - | -
rxn09657_c: Thiamine transporter | H+ [extracellular] + Thiamin [extracellular] => H+ [cytosol] + Thiamin [cytosol] | several | - | - | -
rxn12860_c: ATP-dependent permease AUS1 | Lanosterol [extracellular] => Lanosterol [cytosol] | several | - | - | -
rxn12664_c: Menaquinone transport | Menaquinone 7 [extracellular] => Menaquinone 7 [cytosol] | several | - | - | -
rxn10161_c: Octadecanoate transport via proton symport | H+ [extracellular] + ocdca [extracellular] => H+ [cytosol] + ocdca [cytosol] | several | - | - | -
rxn05514_c: calcium transport in/out via proton antiporter | Ca2+ [extracellular] + H+ [cytosol] => Ca2+ [cytosol] + H+ [extracellular] | several | 2.A.19.-.- | - | -
rxn05175_c: spermidine transport via ABC system | H2O [cytosol] + ATP [cytosol] + Spermidine [extracellular] => ADP [cytosol] + Phosphate [cytosol] + H+ [cytosol] + Spermidine [cytosol] | several | 3.6.3.31 | - | -
rxn10481_c: Copper transport via ABC system | H2O [cytosol] + ATP [cytosol] + Cu2+ [extracellular] => ADP [cytosol] + Phosphate [cytosol] + Cu2+ [cytosol] + H+ [cytosol] | several | - | 2042038_._3_._peg_._2200 or 2042038_._3_._peg_._271 or 2042038_._3_._peg_._31 or 2042038_._3_._peg_._480 or 2042038_._3_._peg_._717 | -
rxn05528_c: Copper-transporting ATPase | H2O [cytosol] + ATP [cytosol] + Cu2+ [cytosol] => ADP [cytosol] + Phosphate [cytosol] + Cu2+ [extracellular] + H+ [cytosol] | several | 3.6.3.-, 3.6.3.4, 3.A.3.-.- | 2042038_._3_._peg_._2200 or 2042038_._3_._peg_._271 or 2042038_._3_._peg_._31 or 2042038_._3_._peg_._480 or 2042038_._3_._peg_._717 | -
rxn10123_c: NADH dehydrogenase (menaquinone-8 & 2 protons) | NADH [cytosol] + 3 H+ [cytosol] + Menaquinone 8 [cytosol] => NAD [cytosol] + 2 H+ [extracellular] + Menaquinol 8 [cytosol] | several | 1.6.5.3 | 2042038_._3_._peg_._703 | -
rxn10806_c: cytochrome oxidase bd (menaquinol-8: 2 protons) | 0.5 O2 [cytosol] + 2 H+ [cytosol] + Menaquinol 8 [cytosol] => H2O [cytosol] + 2 H+ [extracellular] + Menaquinone 8 [cytosol] | several | - | 2042038_._3_._peg_._2119 or 2042038_._3_._peg_._2118 | -
rxn10571_c: Mg2+-importing ATPase | H2O [cytosol] + ATP [cytosol] + Mg [extracellular] => ADP [cytosol] + Phosphate [cytosol] + H+ [cytosol] + Mg [cytosol] | several | 3.6.3.2, 7.2.2.m | - | -
rxn05616_c: magnesium transport in/out via permease (no H+) | Mg [cytosol] <=> Mg [extracellular] | several | 1.A.35.-.- | 2042038_._3_._peg_._1565 | -

Genes: 2042038_._3_._peg_._2119, 2042038_._3_._peg_._51, 2042038_._3_._peg_._52, 2042038_._3_._peg_._2200, 2042038_._3_._peg_._31, 2042038_._3_._peg_._480, 2042038_._3_._peg_._717, 2042038_._3_._peg_._1239, 2042038_._3_._peg_._1550, 2042038_._3_._peg_._1552, 2042038_._3_._peg_._1551, 2042038_._3_._peg_._1554, 2042038_._3_._peg_._1799, 2042038_._3_._peg_._280, 2042038_._3_._peg_._1727, 2042038_._3_._peg_._35, 2042038_._3_._peg_._370, 2042038_._3_._peg_._271, 2042038_._3_._peg_._2298, 2042038_._3_._peg_._694, 2042038_._3_._peg_._695, 2042038_._3_._peg_._1486, 2042038_._3_._peg_._1042, 2042038_._3_._peg_._793, 2042038_._3_._peg_._794, 2042038_._3_._peg_._790, 2042038_._3_._peg_._791, 2042038_._3_._peg_._792, 2042038_._3_._peg_._2118, 2042038_._3_._peg_._662, 2042038_._3_._peg_._703, 2042038_._3_._peg_._1298, 2042038_._3_._peg_._970, 2042038_._3_._peg_._2183, 2042038_._3_._peg_._2184, 2042038_._3_._peg_._245, 2042038_._3_._peg_._556, 2042038_._3_._peg_._373, 2042038_._3_._peg_._161, 2042038_._3_._peg_._2234, 2042038_._3_._peg_._404, 2042038_._3_._peg_._2235, 2042038_._3_._peg_._403, 2042038_._3_._peg_._2236, 2042038_._3_._peg_._402, 2042038_._3_._peg_._12, 2042038_._3_._peg_._610, 2042038_._3_._peg_._706, 2042038_._3_._peg_._550, 2042038_._3_._peg_._477, 2042038_._3_._peg_._1565, 2042038_._3_._peg_._1993, 2042038_._3_._peg_._1690, 2042038_._3_._peg_._1308, 2042038_._3_._peg_._889, 2042038_._3_._peg_._103, 2042038_._3_._peg_._1227